Pentose and glucuronate interconversions in an organism or community that the file does not name
Subsystem of bin24.mdl (vicru93/Community-scale-metabolic-modelling-in-AD), a genome-scale metabolic model of an organism or community that the file does not name. It holds 3 reactions and 5 genes.
The model file names no subsystems; reactions are grouped by the subsystem or pathway that their identifiers have in BiGG, VMH, KEGG or MetaCyc, so a group may be only a fragment of its pathway.

- 5-Dehydro-4-deoxy-D-glucuronate <-> 2,5-Diketo-3-deoxy-D-gluconate in the cytosol. 5-Dehydro-4-deoxy-D-glucuronate ketol-isomerase (EC 5.3.1.17), encoded by bin24_SPAdes_re-assembly_contigs.fa_assembly.RAST.CDS.766_mRNA and bin24_SPAdes_re-assembly_contigs.fa_assembly.RAST.CDS.766.
- NAD + 2-keto-3-deoxygluconate <-> NADH + H+ + 2,5-Diketo-3-deoxy-D-gluconate in the cytosol. 2-Dehydro-3-deoxy-D-gluconate:NAD+ 5-oxidoreductase (EC 1.1.1.125, 1.1.1.127), encoded by bin24_SPAdes_re-assembly_contigs.fa_assembly.RAST.CDS.404.
- ATP + L-Lyxulose -> ADP + H+ + L-Xylulose 1-phosphate in the cytosol. ATP:L-xylulose 1-phosphotransferase (EC 2.7.1.5), encoded by bin24_SPAdes_re-assembly_contigs.fa_assembly.RAST.CDS.613 and bin24_SPAdes_re-assembly_contigs.fa_assembly.RAST.CDS.613_mRNA.

Genes: bin24_SPAdes_re-assembly_contigs.fa_assembly.RAST.CDS.766_mRNA, bin24_SPAdes_re-assembly_contigs.fa_assembly.RAST.CDS.766, bin24_SPAdes_re-assembly_contigs.fa_assembly.RAST.CDS.404, bin24_SPAdes_re-assembly_contigs.fa_assembly.RAST.CDS.613, bin24_SPAdes_re-assembly_contigs.fa_assembly.RAST.CDS.613_mRNA